# Fatty acid metabolism - Brevibacillus choshinensis
KEGG pathway bchs01212
Organism: Brevibacillus choshinensis (Prokaryotes > Bacteria > Bacilli > Brevibacillus)
The steps and any description are KEGG's general ones. This genome's genes are matched to them by orthology.
Only part of this genome's gene assignments is listed here.
Class: Pathway map

## Fatty acid biosynthesis, elongation (module M00083, complete in this genome)
Step 1: Acetyl-[acyl-carrier protein] + Malonyl-[acyl-carrier protein] => Acetoacetyl-[acp]. Acetyl-[acyl-carrier protein] + Malonyl-[acyl-carrier protein] <=> Acetoacetyl-[acp] + CO2 + Acyl-carrier protein (R04355, EC 2.3.1.179). Catalysed by 3-oxoacyl-[acyl-carrier-protein] synthase II: fabF (JNE38_18160), fabF (JNE38_22905).
Step 2: Acetoacetyl-[acp] => (3R)-3-Hydroxybutanoyl-[acyl-carrier protein]. (3R)-3-Hydroxybutanoyl-[acyl-carrier protein] + NADP+ <=> Acetoacetyl-[acp] + NADPH + H+ (R04533, EC 1.1.1.100). Catalysed by 3-oxoacyl-[acyl-carrier protein] reductase: JNE38_04115, JNE38_06315, JNE38_07735, fabG (JNE38_08250), JNE38_10315, JNE38_10350, JNE38_13070, JNE38_13490, JNE38_16175, JNE38_16210, JNE38_17550, fabG (JNE38_18170), JNE38_20020, JNE38_29640, JNE38_30200.
Step 3: (3R)-3-Hydroxybutanoyl-[acyl-carrier protein] => But-2-enoyl-[acyl-carrier protein]. (3R)-3-Hydroxybutanoyl-[acyl-carrier protein] <=> But-2-enoyl-[acyl-carrier protein] + H2O (R04428, EC 4.2.1.59). Catalysed by 3-hydroxyacyl-[acyl-carrier-protein] dehydratase: fabZ (JNE38_28595).
Step 4: But-2-enoyl-[acyl-carrier protein] => Butyryl-[acp]. Butyryl-[acp] + NAD+ <=> But-2-enoyl-[acyl-carrier protein] + NADH + H+ (R04429, EC 1.3.1.9). Catalysed by enoyl-[acyl-carrier protein] reductase I: fabI (JNE38_20925). Alternatively: Butyryl-[acp] + NADP+ <=> But-2-enoyl-[acyl-carrier protein] + NADPH + H+ (R04430, EC 1.3.1.10). Catalysed by enoyl-[acyl-carrier protein] reductase I: fabI.
Step 5: Butyryl-[acp] + Malonyl-[acyl-carrier protein] => 3-Oxohexanoyl-[acp]. Butyryl-[acp] + Malonyl-[acyl-carrier protein] <=> 3-Oxohexanoyl-[acp] + CO2 + Acyl-carrier protein (R04952, EC 2.3.1.179). Catalysed by 3-oxoacyl-[acyl-carrier-protein] synthase II: fabF.
Step 6: 3-Oxohexanoyl-[acp] => (3R)-3-Hydroxyhexanoyl-[acyl-carrier protein]. (3R)-3-Hydroxyhexanoyl-[acyl-carrier protein] + NADP+ <=> 3-Oxohexanoyl-[acp] + NADPH + H+ (R04953, EC 1.1.1.100). Catalysed by 3-oxoacyl-[acyl-carrier protein] reductase: JNE38_04115, JNE38_06315, JNE38_07735, fabG, JNE38_10315, JNE38_10350, JNE38_13070, JNE38_13490, JNE38_16175, JNE38_16210, JNE38_17550, JNE38_20020, JNE38_29640, JNE38_30200.
Step 7: (3R)-3-Hydroxyhexanoyl-[acyl-carrier protein] => trans-Hex-2-enoyl-[acp]. (3R)-3-Hydroxyhexanoyl-[acyl-carrier protein] <=> trans-Hex-2-enoyl-[acp] + H2O (R04954, EC 4.2.1.59). Catalysed by 3-hydroxyacyl-[acyl-carrier-protein] dehydratase: fabZ.
Step 8: trans-Hex-2-enoyl-[acp] => Hexanoyl-[acp]. Hexanoyl-[acp] + NAD+ <=> trans-Hex-2-enoyl-[acp] + NADH + H+ (R04955, EC 1.3.1.9). Catalysed by enoyl-[acyl-carrier protein] reductase I: fabI. Alternatively: Hexanoyl-[acp] + NADP+ <=> trans-Hex-2-enoyl-[acp] + NADPH + H+ (R04956, EC 1.3.1.10). Catalysed by enoyl-[acyl-carrier protein] reductase I: fabI.
Step 9: Hexanoyl-[acp] + Malonyl-[acyl-carrier protein] => 3-Oxooctanoyl-[acp]. Hexanoyl-[acp] + Malonyl-[acyl-carrier protein] <=> 3-Oxooctanoyl-[acp] + CO2 + Acyl-carrier protein (R04957, EC 2.3.1.179). Catalysed by 3-oxoacyl-[acyl-carrier-protein] synthase II: fabF.
Step 10: 3-Oxooctanoyl-[acp] => (3R)-3-Hydroxyoctanoyl-[acyl-carrier protein]. (3R)-3-Hydroxyoctanoyl-[acyl-carrier protein] + NADP+ <=> 3-Oxooctanoyl-[acp] + NADPH + H+ (R04536, EC 1.1.1.100). Catalysed by 3-oxoacyl-[acyl-carrier protein] reductase: JNE38_04115, JNE38_06315, JNE38_07735, fabG, JNE38_10315, JNE38_10350, JNE38_13070, JNE38_13490, JNE38_16175, JNE38_16210, JNE38_17550, JNE38_20020, JNE38_29640, JNE38_30200.
Step 11: (3R)-3-Hydroxyoctanoyl-[acyl-carrier protein] => trans-Oct-2-enoyl-[acp]. (3R)-3-Hydroxyoctanoyl-[acyl-carrier protein] <=> trans-Oct-2-enoyl-[acp] + H2O (R04537, EC 4.2.1.59). Catalysed by 3-hydroxyacyl-[acyl-carrier-protein] dehydratase: fabZ.
Step 12: trans-Oct-2-enoyl-[acp] => Octanoyl-[acp]. Octanoyl-[acp] + NAD+ <=> trans-Oct-2-enoyl-[acp] + NADH + H+ (R04958, EC 1.3.1.9). Catalysed by enoyl-[acyl-carrier protein] reductase I: fabI. Alternatively: Octanoyl-[acp] + NADP+ <=> trans-Oct-2-enoyl-[acp] + NADPH + H+ (R04959, EC 1.3.1.10). Catalysed by enoyl-[acyl-carrier protein] reductase I: fabI.
Step 13: Octanoyl-[acp] + Malonyl-[acyl-carrier protein] => 3-Oxodecanoyl-[acp]. Octanoyl-[acp] + Malonyl-[acyl-carrier protein] <=> 3-Oxodecanoyl-[acp] + CO2 + Acyl-carrier protein (R04960, EC 2.3.1.179). Catalysed by 3-oxoacyl-[acyl-carrier-protein] synthase II: fabF.
Step 14: 3-Oxodecanoyl-[acp] => (3R)-3-Hydroxydecanoyl-[acyl-carrier protein]. (3R)-3-Hydroxydecanoyl-[acyl-carrier protein] + NADP+ <=> 3-Oxodecanoyl-[acp] + NADPH (R04534, EC 1.1.1.100). Catalysed by 3-oxoacyl-[acyl-carrier protein] reductase: JNE38_04115, JNE38_06315, JNE38_07735, fabG, JNE38_10315, JNE38_10350, JNE38_13070, JNE38_13490, JNE38_16175, JNE38_16210, JNE38_17550, JNE38_20020, JNE38_29640, JNE38_30200.
Step 15: (3R)-3-Hydroxydecanoyl-[acyl-carrier protein] => trans-Dec-2-enoyl-[acp]. (3R)-3-Hydroxydecanoyl-[acyl-carrier protein] <=> trans-Dec-2-enoyl-[acp] + H2O (R04535, EC 4.2.1.59). Catalysed by 3-hydroxyacyl-[acyl-carrier-protein] dehydratase: fabZ.
Step 16: trans-Dec-2-enoyl-[acp] => Decanoyl-[acp]. Decanoyl-[acp] + NAD+ <=> trans-Dec-2-enoyl-[acp] + NADH + H+ (R04961, EC 1.3.1.9). Catalysed by enoyl-[acyl-carrier protein] reductase I: fabI. Alternatively: Decanoyl-[acp] + NADP+ <=> trans-Dec-2-enoyl-[acp] + NADPH + H+ (R04962, EC 1.3.1.10). Catalysed by enoyl-[acyl-carrier protein] reductase I: fabI.
Step 17: Decanoyl-[acp] + Malonyl-[acyl-carrier protein] => 3-Oxododecanoyl-[acp]. Decanoyl-[acp] + Malonyl-[acyl-carrier protein] <=> 3-Oxododecanoyl-[acp] + CO2 + Acyl-carrier protein (R04963, EC 2.3.1.179). Catalysed by 3-oxoacyl-[acyl-carrier-protein] synthase II: fabF.
Step 18: 3-Oxododecanoyl-[acp] => (3R)-3-Hydroxydodecanoyl-[acyl-carrier protein]. (3R)-3-Hydroxydodecanoyl-[acyl-carrier protein] + NADP+ <=> 3-Oxododecanoyl-[acp] + NADPH + H+ (R04964, EC 1.1.1.100). Catalysed by 3-oxoacyl-[acyl-carrier protein] reductase: JNE38_04115, JNE38_06315, JNE38_07735, fabG, JNE38_10315, JNE38_10350, JNE38_13070, JNE38_13490, JNE38_16175, JNE38_16210, JNE38_17550, JNE38_20020, JNE38_29640, JNE38_30200.
Step 19: (3R)-3-Hydroxydodecanoyl-[acyl-carrier protein] => trans-Dodec-2-enoyl-[acp]. (3R)-3-Hydroxydodecanoyl-[acyl-carrier protein] <=> trans-Dodec-2-enoyl-[acp] + H2O (R04965, EC 4.2.1.59). Catalysed by 3-hydroxyacyl-[acyl-carrier-protein] dehydratase: fabZ.
Step 20: trans-Dodec-2-enoyl-[acp] => Dodecanoyl-[acyl-carrier protein]. Dodecanoyl-[acyl-carrier protein] + NAD+ <=> trans-Dodec-2-enoyl-[acp] + NADH + H+ (R04724, EC 1.3.1.9). Catalysed by enoyl-[acyl-carrier protein] reductase I: fabI. Alternatively: Dodecanoyl-[acyl-carrier protein] + NADP+ <=> trans-Dodec-2-enoyl-[acp] + NADPH + H+ (R04725, EC 1.3.1.10). Catalysed by enoyl-[acyl-carrier protein] reductase I: fabI.
Step 21: Dodecanoyl-[acyl-carrier protein] + Malonyl-[acyl-carrier protein] => 3-Oxotetradecanoyl-[acp]. Dodecanoyl-[acyl-carrier protein] + Malonyl-[acyl-carrier protein] <=> 3-Oxotetradecanoyl-[acp] + CO2 + Acyl-carrier protein (R04726, EC 2.3.1.179). Catalysed by 3-oxoacyl-[acyl-carrier-protein] synthase II: fabF.
Step 22: 3-Oxotetradecanoyl-[acp] => (3R)-3-Hydroxytetradecanoyl-[acyl-carrier protein]. (3R)-3-Hydroxytetradecanoyl-[acyl-carrier protein] + NADP+ <=> 3-Oxotetradecanoyl-[acp] + NADPH + H+ (R04566, EC 1.1.1.100). Catalysed by 3-oxoacyl-[acyl-carrier protein] reductase: JNE38_04115, JNE38_06315, JNE38_07735, fabG, JNE38_10315, JNE38_10350, JNE38_13070, JNE38_13490, JNE38_16175, JNE38_16210, JNE38_17550, JNE38_20020, JNE38_29640, JNE38_30200.
Step 23: (3R)-3-Hydroxytetradecanoyl-[acyl-carrier protein] => trans-Tetradec-2-enoyl-[acp]. (3R)-3-Hydroxytetradecanoyl-[acyl-carrier protein] <=> trans-Tetradec-2-enoyl-[acp] + H2O (R04568, EC 4.2.1.59). Catalysed by 3-hydroxyacyl-[acyl-carrier-protein] dehydratase: fabZ.
Step 24: trans-Tetradec-2-enoyl-[acp] => Tetradecanoyl-[acp]. Tetradecanoyl-[acp] + NAD+ <=> trans-Tetradec-2-enoyl-[acp] + NADH + H+ (R04966, EC 1.3.1.9). Catalysed by enoyl-[acyl-carrier protein] reductase I: fabI. Alternatively: Tetradecanoyl-[acp] + NADP+ <=> trans-Tetradec-2-enoyl-[acp] + NADPH + H+ (R04967, EC 1.3.1.10). Catalysed by enoyl-[acyl-carrier protein] reductase I: fabI.
Step 25: Tetradecanoyl-[acp] + Malonyl-[acyl-carrier protein] => 3-Oxohexadecanoyl-[acp]. Tetradecanoyl-[acp] + Malonyl-[acyl-carrier protein] <=> 3-Oxohexadecanoyl-[acp] + CO2 + Acyl-carrier protein (R04968, EC 2.3.1.179). Catalysed by 3-oxoacyl-[acyl-carrier-protein] synthase II: fabF.
Step 26: 3-Oxohexadecanoyl-[acp] => (3R)-3-Hydroxypalmitoyl-[acyl-carrier protein]. (3R)-3-Hydroxypalmitoyl-[acyl-carrier protein] + NADP+ <=> 3-Oxohexadecanoyl-[acp] + NADPH + H+ (R04543, EC 1.1.1.100). Catalysed by 3-oxoacyl-[acyl-carrier protein] reductase: JNE38_04115, JNE38_06315, JNE38_07735, fabG, JNE38_10315, JNE38_10350, JNE38_13070, JNE38_13490, JNE38_16175, JNE38_16210, JNE38_17550, JNE38_20020, JNE38_29640, JNE38_30200.
Step 27: (3R)-3-Hydroxypalmitoyl-[acyl-carrier protein] => trans-Hexadec-2-enoyl-[acp]. (3R)-3-Hydroxypalmitoyl-[acyl-carrier protein] <=> trans-Hexadec-2-enoyl-[acp] + H2O (R04544, EC 4.2.1.59). Catalysed by 3-hydroxyacyl-[acyl-carrier-protein] dehydratase: fabZ.
Step 28: trans-Hexadec-2-enoyl-[acp] => Hexadecanoyl-[acp]. Hexadecanoyl-[acp] + NAD+ <=> trans-Hexadec-2-enoyl-[acp] + NADH + H+ (R04969, EC 1.3.1.9). Catalysed by enoyl-[acyl-carrier protein] reductase I: fabI. Alternatively: Hexadecanoyl-[acp] + NADP+ <=> trans-Hexadec-2-enoyl-[acp] + NADPH + H+ (R04970, EC 1.3.1.10). Catalysed by enoyl-[acyl-carrier protein] reductase I: fabI.

## beta-Oxidation (module M00087, complete in this genome)
Step 1: Palmitoyl-CoA => trans-Hexadec-2-enoyl-CoA. Palmitoyl-CoA + FAD <=> trans-Hexadec-2-enoyl-CoA + FADH2 (R01279, EC 1.3.8.7). Catalysed by acyl-CoA dehydrogenase: JNE38_06320, JNE38_13485, JNE38_14220.
Step 2: trans-Hexadec-2-enoyl-CoA <=> (S)-3-Hydroxyhexadecanoyl-CoA. (S)-3-Hydroxyhexadecanoyl-CoA <=> trans-Hexadec-2-enoyl-CoA + H2O (R04738, EC 4.2.1.17). Catalysed by enoyl-CoA hydratase: JNE38_27100; enoyl-CoA hydratase: JNE38_09200.
Step 3: (S)-3-Hydroxyhexadecanoyl-CoA <=> 3-Oxopalmitoyl-CoA. (S)-3-Hydroxyhexadecanoyl-CoA + NAD+ <=> 3-Oxopalmitoyl-CoA + NADH + H+ (R04737, EC 1.1.1.35). Catalysed by 3-hydroxyacyl-CoA dehydrogenase: JNE38_26630.
Step 4: 3-Oxopalmitoyl-CoA <=> Tetradecanoyl-CoA + Acetyl-CoA. Tetradecanoyl-CoA + Acetyl-CoA <=> CoA + 3-Oxopalmitoyl-CoA (R03991, EC 2.3.1.16). Catalysed by acetyl-CoA acyltransferase: JNE38_13470, JNE38_26625.
Step 5: Tetradecanoyl-CoA => trans-Tetradec-2-enoyl-CoA. Tetradecanoyl-CoA + FAD <=> trans-Tetradec-2-enoyl-CoA + FADH2 (R03990, EC 1.3.8.7). Catalysed by acyl-CoA dehydrogenase: JNE38_06320, JNE38_13485, JNE38_14220.
Step 6: trans-Tetradec-2-enoyl-CoA <=> (S)-3-Hydroxytetradecanoyl-CoA. (S)-3-Hydroxytetradecanoyl-CoA <=> trans-Tetradec-2-enoyl-CoA + H2O (R04740, EC 4.2.1.17). Catalysed by enoyl-CoA hydratase: JNE38_27100; enoyl-CoA hydratase: JNE38_09200.
Step 7: (S)-3-Hydroxytetradecanoyl-CoA <=> 3-Oxotetradecanoyl-CoA. (S)-3-Hydroxytetradecanoyl-CoA + NAD+ <=> 3-Oxotetradecanoyl-CoA + NADH (R04739, EC 1.1.1.35). Catalysed by 3-hydroxyacyl-CoA dehydrogenase: JNE38_26630.
Step 8: 3-Oxotetradecanoyl-CoA <=> Lauroyl-CoA + Acetyl-CoA. Lauroyl-CoA + Acetyl-CoA <=> CoA + 3-Oxotetradecanoyl-CoA (R03858, EC 2.3.1.16). Catalysed by acetyl-CoA acyltransferase: JNE38_13470, JNE38_26625.
Step 9: Lauroyl-CoA => 2-trans-Dodecenoyl-CoA. Lauroyl-CoA + FAD <=> 2-trans-Dodecenoyl-CoA + FADH2 (R03857, EC 1.3.8.7). Catalysed by acyl-CoA dehydrogenase: JNE38_06320, JNE38_13485, JNE38_14220.
Step 10: 2-trans-Dodecenoyl-CoA <=> (S)-3-Hydroxydodecanoyl-CoA. (S)-3-Hydroxydodecanoyl-CoA <=> 2-trans-Dodecenoyl-CoA + H2O (R04170, EC 4.2.1.17). Catalysed by enoyl-CoA hydratase: JNE38_27100; enoyl-CoA hydratase: JNE38_09200.
Step 11: (S)-3-Hydroxydodecanoyl-CoA <=> 3-Oxododecanoyl-CoA. (S)-3-Hydroxydodecanoyl-CoA + NAD+ <=> 3-Oxododecanoyl-CoA + NADH + H+ (R04741, EC 1.1.1.35). Catalysed by 3-hydroxyacyl-CoA dehydrogenase: JNE38_26630.
Step 12: 3-Oxododecanoyl-CoA <=> Decanoyl-CoA + Acetyl-CoA. Decanoyl-CoA + Acetyl-CoA <=> CoA + 3-Oxododecanoyl-CoA (R04742, EC 2.3.1.16). Catalysed by acetyl-CoA acyltransferase: JNE38_13470, JNE38_26625.
Step 13: Decanoyl-CoA => trans-Dec-2-enoyl-CoA. Decanoyl-CoA + FAD <=> trans-Dec-2-enoyl-CoA + FADH2 (R04754, EC 1.3.8.7). Catalysed by acyl-CoA dehydrogenase: JNE38_06320, JNE38_13485, JNE38_14220.
Step 14: trans-Dec-2-enoyl-CoA <=> (S)-Hydroxydecanoyl-CoA. (S)-Hydroxydecanoyl-CoA <=> trans-Dec-2-enoyl-CoA + H2O (R04744, EC 4.2.1.17). Catalysed by enoyl-CoA hydratase: JNE38_27100; enoyl-CoA hydratase: JNE38_09200.
Step 15: (S)-Hydroxydecanoyl-CoA <=> 3-Oxodecanoyl-CoA. (S)-Hydroxydecanoyl-CoA + NAD+ <=> 3-Oxodecanoyl-CoA + NADH + H+ (R04743, EC 1.1.1.35). Catalysed by 3-hydroxyacyl-CoA dehydrogenase: JNE38_26630.
Step 16: 3-Oxodecanoyl-CoA <=> Octanoyl-CoA + Acetyl-CoA. Octanoyl-CoA + Acetyl-CoA <=> CoA + 3-Oxodecanoyl-CoA (R03778, EC 2.3.1.16). Catalysed by acetyl-CoA acyltransferase: JNE38_13470, JNE38_26625.
Step 17: Octanoyl-CoA => trans-Oct-2-enoyl-CoA. Octanoyl-CoA + FAD <=> trans-Oct-2-enoyl-CoA + FADH2 (R03777, EC 1.3.8.7). Catalysed by acyl-CoA dehydrogenase: JNE38_06320, JNE38_13485, JNE38_14220.
Step 18: trans-Oct-2-enoyl-CoA <=> (S)-3-Hydroxyoctanoyl-CoA. (S)-3-Hydroxyoctanoyl-CoA <=> trans-Oct-2-enoyl-CoA + H2O (R04746, EC 4.2.1.17). Catalysed by enoyl-CoA hydratase: JNE38_27100; enoyl-CoA hydratase: JNE38_09200.
Step 19: (S)-3-Hydroxyoctanoyl-CoA <=> 3-Oxooctanoyl-CoA. (S)-3-Hydroxyoctanoyl-CoA + NAD+ <=> 3-Oxooctanoyl-CoA + NADH + H+ (R04745, EC 1.1.1.35). Catalysed by 3-hydroxyacyl-CoA dehydrogenase: JNE38_26630.
Step 20: 3-Oxooctanoyl-CoA <=> Hexanoyl-CoA + Acetyl-CoA. Hexanoyl-CoA + Acetyl-CoA <=> CoA + 3-Oxooctanoyl-CoA (R04747, EC 2.3.1.16). Catalysed by acetyl-CoA acyltransferase: JNE38_13470, JNE38_26625.
Step 21: Hexanoyl-CoA => trans-Hex-2-enoyl-CoA. Hexanoyl-CoA + FAD <=> trans-Hex-2-enoyl-CoA + FADH2 (R04751, EC 1.3.8.1, 1.3.8.7). Catalysed by butyryl-CoA dehydrogenase: JNE38_28990; acyl-CoA dehydrogenase: JNE38_06320, JNE38_13485, JNE38_14220.
Step 22: trans-Hex-2-enoyl-CoA <=> (S)-Hydroxyhexanoyl-CoA. (S)-Hydroxyhexanoyl-CoA <=> trans-Hex-2-enoyl-CoA + H2O (R04749, EC 4.2.1.17). Catalysed by enoyl-CoA hydratase: JNE38_27100.
Step 23: (S)-Hydroxyhexanoyl-CoA <=> 3-Oxohexanoyl-CoA. (S)-Hydroxyhexanoyl-CoA + NAD+ <=> 3-Oxohexanoyl-CoA + NADH + H+ (R04748, EC 1.1.1.35). Catalysed by 3-hydroxyacyl-CoA dehydrogenase: JNE38_26630.
Step 24: 3-Oxohexanoyl-CoA <=> Butanoyl-CoA + Acetyl-CoA. Acetyl-CoA + Butanoyl-CoA <=> CoA + 3-Oxohexanoyl-CoA (R01177, EC 2.3.1.16, 2.3.1.9). Catalysed by acetyl-CoA C-acetyltransferase: JNE38_09180, JNE38_16355, JNE38_27080, JNE38_28770, JNE38_29005; acetyl-CoA acyltransferase: JNE38_13470, JNE38_26625.
Step 25: Butanoyl-CoA <=> Crotonoyl-CoA. Butanoyl-CoA + FAD <=> FADH2 + Crotonoyl-CoA (R01175, EC 1.3.8.1, 1.3.8.7). Catalysed by butyryl-CoA dehydrogenase: JNE38_28990; acyl-CoA dehydrogenase: JNE38_06320, JNE38_13485, JNE38_14220.
Step 26: Crotonoyl-CoA <=> (S)-3-Hydroxybutanoyl-CoA. (S)-3-Hydroxybutanoyl-CoA <=> Crotonoyl-CoA + H2O (R03026, EC 4.2.1.17). Catalysed by enoyl-CoA hydratase: JNE38_27100; enoyl-CoA hydratase: JNE38_09200.
Step 27: (S)-3-Hydroxybutanoyl-CoA <=> Acetoacetyl-CoA. (S)-3-Hydroxybutanoyl-CoA + NAD+ <=> Acetoacetyl-CoA + NADH + H+ (R01975, EC 1.1.1.35). Catalysed by 3-hydroxyacyl-CoA dehydrogenase: JNE38_26630.
Step 28: Acetoacetyl-CoA <=> Acetyl-CoA. 2 Acetyl-CoA <=> CoA + Acetoacetyl-CoA (R00238, EC 2.3.1.16, 2.3.1.9). Catalysed by acetyl-CoA C-acetyltransferase: JNE38_09180, JNE38_16355, JNE38_27080, JNE38_28770, JNE38_29005; acetyl-CoA acyltransferase: JNE38_13470, JNE38_26625.

## Fatty acid biosynthesis, initiation (module M00082, complete in this genome)
Step 1: Acetyl-CoA => Malonyl-CoA. ATP + Acetyl-CoA + HCO3- <=> ADP + Orthophosphate + Malonyl-CoA (R00742, EC 6.4.1.2). Catalysed by acetyl-CoA carboxylase, biotin carboxylase subunit: accC (JNE38_12090), accC (JNE38_14095), JNE38_19585, JNE38_20490; acetyl-CoA carboxylase carboxyl transferase subunit alpha: accA (JNE38_07355); acetyl-CoA carboxylase carboxyl transferase subunit beta: JNE38_07350; acetyl-CoA carboxylase biotin carboxyl carrier protein: accB (JNE38_12085), accB (JNE38_14065), JNE38_14090, JNE38_19580, JNE38_20495, JNE38_27625.
Step 2: Malonyl-CoA => Malonyl-[acyl-carrier protein]. Malonyl-CoA + Acyl-carrier protein <=> CoA + Malonyl-[acyl-carrier protein] (R01626, EC 2.3.1.39). Catalysed by [acyl-carrier-protein] S-malonyltransferase: fabD (JNE38_18175).
Step 3: From the substrate of step 1: Acetyl-CoA => Acetyl-[acyl-carrier protein]. Reaction R01624.
Step 4: Acetyl-[acyl-carrier protein] + Malonyl-[acyl-carrier protein] => Acetoacetyl-[acp]. Reaction R04355 (fabF), as in step 1 of module M00083.
* Alternative to steps 3-4: Acetyl-CoA + Malonyl-[acyl-carrier protein] => Acetoacetyl-[acp]. Acetyl-CoA + Malonyl-[acyl-carrier protein] <=> Acetoacetyl-[acp] + CoA + CO2 (R10707, EC 2.3.1.180). Catalysed by 3-oxoacyl-[acyl-carrier-protein] synthase III: JNE38_09830, JNE38_18180.

## Further reactions
* Hexadecanoic acid => Palmitoyl-CoA. ATP + Hexadecanoic acid + CoA <=> AMP + Palmitoyl-CoA + Diphosphate (R01280, EC 6.2.1.3). Catalysed by long-chain-fatty-acid---CoA ligase: JNE38_09190, JNE38_15770.
* Hexadecanoyl-[acp] => 3-Oxostearoyl-[acp]. Hexadecanoyl-[acp] + Malonyl-[acyl-carrier protein] <=> 3-Oxostearoyl-[acp] + Acyl-carrier protein + CO2 (R07762, EC 2.3.1.179). Catalysed by 3-oxoacyl-[acyl-carrier-protein] synthase II: fabF.
* 3-Oxostearoyl-[acp] => (3R)-3-Hydroxyoctadecanoyl-[acyl-carrier protein]. 3-Oxostearoyl-[acp] + NADPH + H+ <=> (3R)-3-Hydroxyoctadecanoyl-[acyl-carrier protein] + NADP+ (R07763, EC 1.1.1.100). Catalysed by 3-oxoacyl-[acyl-carrier protein] reductase: JNE38_04115, JNE38_06315, JNE38_07735, fabG, JNE38_10315, JNE38_10350, JNE38_13070, JNE38_13490, JNE38_16175, JNE38_16210, JNE38_17550, JNE38_20020, JNE38_29640, JNE38_30200.
* (3R)-3-Hydroxyoctadecanoyl-[acyl-carrier protein] => (2E)-Octadecenoyl-[acp]. (3R)-3-Hydroxyoctadecanoyl-[acyl-carrier protein] <=> (2E)-Octadecenoyl-[acp] + H2O (R07764, EC 2.3.1.-, 4.2.1.-). Catalysed by 3-hydroxyacyl-[acyl-carrier-protein] dehydratase: fabZ.
* (2E)-Octadecenoyl-[acp] => Octadecanoyl-[acyl-carrier protein]. (2E)-Octadecenoyl-[acp] + NADH + H+ <=> Octadecanoyl-[acyl-carrier protein] + NAD+ (R07765, EC 1.3.1.9). Catalysed by enoyl-[acyl-carrier protein] reductase I: fabI.

## Modules complete in this genome
* beta-Oxidation, acyl-CoA synthesis (M00086)
* Fatty acid biosynthesis, initiation (M00082)
* Fatty acid biosynthesis, elongation (M00083)
* beta-Oxidation (M00087)
